P. distasonis H1 (complicatedZ/CGP): Thiamine metabolism
Organism: an organism or community that the file does not name
9 reactions and 7 genes.
The model file names no subsystems; reactions are grouped by the subsystem or pathway that their identifiers have in BiGG, VMH, KEGG or MetaCyc, so a group may be only a fragment of its pathway.

1. ATP:4-amino-5-hydroxymethyl-2-methylpyrimidine 5-phosphotransferase, EC 2.7.1.49
   ATP + Toxopyrimidine => ADP + H+ + 4-Amino-5-phosphomethyl-2-methylpyrimidine  (cytosol)
   Genes: BHIDAHBG_00449

2. ATP:4-amino-2-methyl-5-phosphomethylpyrimidine phosphotransferase, EC 2.7.4.7
   ATP + H+ + 4-Amino-5-phosphomethyl-2-methylpyrimidine => ADP + 4-Amino-2-methyl-5-diphosphomethylpyrimidine  (cytosol)
   Genes: BHIDAHBG_00449

3. 2-methyl-4-amino-5-hydroxymethylpyrimidine-diphosphate:4-methyl-5-(2-phosphoethyl)-thiazole 2-methyl-4-aminopyridine-5-methenyltransferase, EC 2.5.1.3
   4-Methyl-5--2-phosphoethyl-thiazole + 4-Amino-2-methyl-5-diphosphomethylpyrimidine => PPi + Thiamine phosphate  (cytosol)
   Genes: BHIDAHBG_00451

4. ATP:thiamin-phosphate phosphotransferase, EC 2.7.4.16
   ATP + H+ + Thiamine phosphate => ADP + TPP  (cytosol)
   Genes: BHIDAHBG_01602

5. thiamine-phosphate diphosphorylase, EC 2.5.1.3
   2 H+ + 4-Amino-2-methyl-5-diphosphomethylpyrimidine + 2-(2-Carboxy-4-methylthiazol-5-yl)ethyl phosphate => CO2 + PPi + Thiamine phosphate  (cytosol)
   Genes: BHIDAHBG_00451

6. thiC (gene name), EC 4.1.99.17
   S-Adenosyl-L-methionine + AIR <=> Formate + L-Methionine + H+ + CO + 4-Amino-5-phosphomethyl-2-methylpyrimidine + 5'-Deoxyadenosine  (cytosol)
   Genes: BHIDAHBG_00452

7. ATP:thiamine diphosphotransferase, EC 2.7.6.2
   ATP + Thiamin => AMP + TPP + H+  (cytosol)
   Genes: BHIDAHBG_04138

8. 1-Deoxy-D-xylulose-5-phosphate pyruvate-lyase (carboxylating), EC 2.2.1.7
   Pyruvate + H+ + Glyceraldehyde3-phosphate => CO2 + 1-deoxy-D-xylulose5-phosphate  (cytosol)
   Genes: BHIDAHBG_04425

9. 2-(2-carboxy-4-methylthiazol-5-yl)ethyl phosphate isomerase, EC 5.3.99.10
   (2R,5Z)-4-methyl-5-[2-(phosphonatooxy)ethylidene]-2,5-dihydro-1,3-thiazole-2-carboxylate => 2-(2-Carboxy-4-methylthiazol-5-yl)ethyl phosphate  (cytosol)
   Genes: BHIDAHBG_00450

Genes: BHIDAHBG_00451, BHIDAHBG_00449, BHIDAHBG_04138, BHIDAHBG_04425, BHIDAHBG_01602, BHIDAHBG_00450, BHIDAHBG_00452